Triacylglycerol Degradation TG(16:0/18:1(11Z)/18:1(9Z)) (SMP0012506, PW013369)

Organism: Arabidopsis thaliana
Category: Metabolite Pathway / Metabolic

Description:
In higher plants, the primary seed storage reserve is triacylglycerol rather than carbohydrates. Thus, triacylglycerol degradation is an important pathway from which plants obtain energy for growth. First, triacylglycerol lipase, an enzyme localized to the oil body (storage vacuole) membrane, catalyzes the conversion of a triglyceride into a 1,2-diglyceride. Second, the predicted enzyme diglyceride lipase (coloured orange in the image) is theorized to catalyze the conversion of a 1,2-diglyceride iinto a 2-acylglycerol. Third, a 2-acylglycerol is spontaneously converted into a 1-monoglyceride. Fourth, acylhydrolase catalyzes the conversion of a 1-monoglyceride into glycerol. Fifth, glycerol kinase catalyzes the conversion of glycerol into glycerol 3-phosphate. Sixth, glycerol-3-phosphate dehydrogenase (coloured dark green in the image), localized to the mitochondrial inner membrane, catalyzes the conversion of glycerol 3-phosphate into glycerone phosphate.

Reactions and transport:
1. Water + TG(16:0/18:1(11Z)/18:1(9Z)) => DG(16:0/18:1(11Z)/0:0) + Oleic acid + Hydrogen Ion; catalyst: triacylglycerol lipase (SDP1); EC 3.1.1.3
2. Water + DG(16:0/18:1(11Z)/0:0) => Palmitic acid + Hydrogen Ion + MG(0:0/18:1(11Z)/0:0); catalyst: diglyceride lipase (?); EC 3.1.1.34/3.1.1.79
3. MG(0:0/18:1(11Z)/0:0) => MG(18:1(11Z)/0:0/0:0); spontaneous
4. Water + MG(18:1(11Z)/0:0/0:0) => Glycerol + Hydrogen Ion + cis-Vaccenic acid; catalyst: acylhydrolase (DSEL); EC 3.1.1.23
5. Glycerol + Adenosine triphosphate <=> Adenosine diphosphate + Hydrogen Ion + Glycerol 3-phosphate; catalyst: glycerol kinase (NHO1); EC 2.7.1.30
6. Transport: Glycerol 3-phosphate [Cytosol] => Glycerol 3-phosphate [Mitochondrial Inner Membrane]; transporter: glycerol 3-phosphate transporter (?)
7. Glycerol 3-phosphate + an electron-transfer quinone => Glycerone phosphate + electron-transfer quinol; catalyst: glycerol-3-phosphate dehydrogenase (SDP6); EC 1.1.5.3

Linked pathways:
diacylglycerol and triacylglycerol biosynthesis via TG(16:0/18:1(11Z)/18:1(9Z))

Proteins:
glycerol kinase (NHO1, Q9M8L4); acylhydrolase (DSEL, O49523); glycerol 3-phosphate transporter (?, Z0Z000); glycerol-3-phosphate dehydrogenase (SDP6, Q9SS48); diglyceride lipase (?, Z0Z000); triacylglycerol lipase (SDP1, Q9LZA6)

Metabolites:
Adenosine diphosphate; Adenosine triphosphate; DG(16:0/18:1(11Z)/0:0); Glycerol; Glycerol 3-phosphate; Glycerone phosphate; Hydrogen Ion; MG(0:0/18:1(11Z)/0:0); MG(18:1(11Z)/0:0/0:0); Oleic acid; Palmitic acid; TG(16:0/18:1(11Z)/18:1(9Z)); Water; an electron-transfer quinone; cis-Vaccenic acid; electron-transfer quinol

References:
PMID 22303259, PMID 21477884, PMID 14756771, PMID 12586344, PMID 11130712, PMID 27862469, PMID 11130713